Cardiolipin Biosynthesis CL(16:0/16:1(9Z)/18:0/18:1(9Z)) (PW012554)

Organism: Saccharomyces cerevisiae S288C
Source: YMDB

Proteins
Probable 1-acyl-sn-glycerol-3-phosphate acyltransferase (SLC1, YDL052C, P33333); Glycerol-3-phosphate O-acyltransferase 1 (GPT1, YBL011W, P32784); Glycerol-3-phosphate O-acyltransferase 2 (GPT2, YKR067W, P36148); Lysophospholipid acyltransferase (ALE1, YOR175C, Q08548); CDP-diacylglycerol--glycerol-3-phosphate 3-phosphatidyltransferase (PGS1, YCL004W, P25578); Phosphatidate cytidylyltransferase (CDS1, YBR029C, P38221); Cardiolipin synthase (CRD1, YDL142C, Q07560); Lipase 5 (TGL5, YOR081C, Q12043); Lipase 4 (TGL4, YKR089C, P36165); Phosphatidylglycerophosphatase GEP4, mitochondrial (GEP4, YHR100C, P38812); Taz1p (N1NWI7); Cld1p (N1P9W4); Mitochondrial distribution and morphology protein 35 (MDM35, YKL053C-A, O60200); Mitochondrial distribution and morphology protein 10 (MDM10, YAL010C, P18409); Maintenance of mitochondrial morphology protein 1 (MMM1, YLL006W, P41800); Mitochondrial distribution and morphology protein 34 (MDM34, YGL219C, P53083); Phosphatidate cytidylyltransferase, mitochondrial (TAM41, YGR046W, P53230); Protein UPS1, mitochondrial (UPS1, YLR193C, Q05776); Lysophosphatidic acid:oleoyl-CoA acyltransferase 1 (LOA1, YPR139C, Q06508); Mitochondrial distribution and morphology protein 12 (MDM12, YOL009C, Q92328)

Metabolites
Coenzyme A; Glycerol 3-phosphate; Pyrophosphate; LPA(16:0/0:0); Cytidine triphosphate; Palmityl-CoA; Dihydroxyacetone phosphate; Cytidine monophosphate; NADPH; NADP; hexadec-2-enoyl-CoA; palmitoyl-CoA; hydron; water; phosphate; PA(16:0/16:1(9Z)); PG(16:0/16:1(9Z)); CL(16:0/16:1(9Z)/18:0/18:1(9Z)); 1-MLCL(0:0/16:0/16:0/16:0); 2-MLCL(16:0/16:0/16:0/0:0); CDP-DG(16:0/16:1(9Z)); CDP-DG(18:0/18:1(9Z)); PGP(16:0/16:1(9Z)); Glycerone phosphate

Reactions of these enzymes among the pathway's metabolites
1. PA(16:0/16:1(9Z)) + Hydrogen Ion + Cytidine triphosphate => Pyrophosphate + CDP-DG(16:0/16:1(9Z)); enzyme: Phosphatidate cytidylyltransferase (CDS1), Phosphatidate cytidylyltransferase, mitochondrial (TAM41)
2. CDP-DG(16:0/16:1(9Z)) + Glycerol 3-phosphate => PGP(16:0/16:1(9Z)) + Hydrogen Ion + Cytidine monophosphate; enzyme: CDP-diacylglycerol--glycerol-3-phosphate 3-phosphatidyltransferase (PGS1)
3. PGP(16:0/16:1(9Z)) + Water => Phosphate + PG(16:0/16:1(9Z)); enzyme: Phosphatidylglycerophosphatase GEP4, mitochondrial (GEP4)
4. PG(16:0/16:1(9Z)) + CDP-DG(18:0/18:1(9Z)) => Cytidine monophosphate + Hydrogen Ion + CL(16:0/16:1(9Z)/18:0/18:1(9Z)); enzyme: Cardiolipin synthase (CRD1)
5. CL(16:0/16:1(9Z)/18:0/18:1(9Z)) => 1-MLCL(0:0/16:0/16:0/16:0); enzyme: Cld1p (N1P9W4)
6. 2-MLCL(16:0/16:0/16:0/0:0) => CL(16:0/16:1(9Z)/18:0/18:1(9Z)); enzyme: Taz1p (N1NWI7)